Transport, solvent extrusion in an organism or community that the file does not name
Subsystem of SRR9220012.asm1 (Gibbons-Lab/2021_microbiome_course_data), a genome-scale metabolic model of an organism or community that the file does not name. It holds 18 reactions and 11 genes.
The model file names no subsystems; reactions are grouped by the subsystem or pathway that their identifiers have in BiGG, VMH, KEGG or MetaCyc, so a group may be only a fragment of its pathway.

1. Ampicilin  transport out via proton antiport TtgABC system  cytoplasmexternal (APCt5)
   Ampicillin [cytosol] + H+ [periplasm] → Ampicillin [extracellular space] + H+ [cytosol]
   Genes: (k141_1_104 and k141_1_105 and k141_93_12) or (k141_54_73 and k141_54_74 and k141_54_75)

2. Ampicilin  transport out via proton antiport TtgABC system  periplasmexternal (APCt6)
   Ampicillin [periplasm] + H+ [periplasm] → Ampicillin [extracellular space] + H+ [cytosol]
   Genes: (k141_1_104 and k141_1_105 and k141_93_12) or (k141_54_73 and k141_54_74 and k141_54_75)

3. Chloramphenicol extrusion (CMt2ex)
   Chloramphenicol [cytosol] + H+ [periplasm] → Chloramphenicol [extracellular space] + H+ [cytosol]
   Genes: (k141_1_104 and k141_1_105 and k141_93_12) or (k141_54_73 and k141_54_74 and k141_54_75)

4. Chloramphenicol extrusion via ABC system (CMtexabc)
   ATP [cytosol] + Chloramphenicol [cytosol] + H2O [cytosol] → ADP [cytosol] + Chloramphenicol [extracellular space] + H+ [cytosol] + Phosphate [cytosol]
   Genes: k141_16_299

5. Formaldehyde extrusion pump (FALDep)
   Formaldehyde [cytosol] + H+ [periplasm] → Formaldehyde [extracellular space] + H+ [cytosol]
   Genes: k141_26_6 and k141_54_8

6. Formaldehyde extrusion  pp (FALDtpp2)
   Formaldehyde [cytosol] + H+ [periplasm] → Formaldehyde [periplasm] + H+ [cytosol]
   Genes: k141_106_21

7. Indole transport out via proton antiport  cytosolexternal (INDOLEt5)
   H+ [periplasm] + Indole [cytosol] → H+ [cytosol] + Indole [extracellular space]
   Genes: (k141_1_104 and k141_1_105 and k141_93_12) or (k141_54_73 and k141_54_74 and k141_54_75)

8. Indole transport out via proton antiport  periplasmexternal (INDOLEt6)
   H+ [periplasm] + Indole [periplasm] → H+ [cytosol] + Indole [extracellular space]
   Genes: (k141_1_104 and k141_1_105 and k141_93_12) or (k141_54_73 and k141_54_74 and k141_54_75)

9. M xylene  transport out via proton antiport  cytosolexternal (MXYLt5)
   H+ [periplasm] + M-Xylene [cytosol] → H+ [cytosol] + M-Xylene [extracellular space]
   Genes: (k141_1_104 and k141_1_105 and k141_93_12) or (k141_54_73 and k141_54_74 and k141_54_75)

10. M xylene transport out via proton antiport  periplasmexternal (MXYLt6)
   H+ [periplasm] + M-Xylene [periplasm] → H+ [cytosol] + M-Xylene [extracellular space]
   Genes: (k141_1_104 and k141_1_105 and k141_93_12) or (k141_54_73 and k141_54_74 and k141_54_75)

11. Phenylethanol extrusiont via ABC system (PEALtabc)
   ATP [cytosol] + H2O [cytosol] + Phenylethyl alcohol [cytosol] → ADP [cytosol] + H+ [cytosol] + Phenylethyl alcohol [extracellular space] + Phosphate [cytosol]
   Genes: k141_16_299

12. P xylene  transport out via proton antiport  cytosolexternal (PXYLt5)
   H+ [periplasm] + P-methyltoluene [cytosol] → H+ [cytosol] + P-methyltoluene [extracellular space]
   Genes: (k141_1_104 and k141_1_105 and k141_93_12) or (k141_54_73 and k141_54_74 and k141_54_75)

13. P xylene transport out via proton antiport  periplasmexternal (PXYLt6)
   H+ [periplasm] + P-methyltoluene [periplasm] → H+ [cytosol] + P-methyltoluene [extracellular space]
   Genes: (k141_1_104 and k141_1_105 and k141_93_12) or (k141_54_73 and k141_54_74 and k141_54_75)

14. Toluene  transport out via proton antiport  cytosolexternal (TOLt5)
   H+ [periplasm] + Toluene [cytosol] → H+ [cytosol] + Toluene [extracellular space]
   Genes: (k141_1_104 and k141_1_105 and k141_93_12) or (k141_54_73 and k141_54_74 and k141_54_75)

15. Toluene  transport out via proton antiport  cytosolperiplasm (TOLt7)
   H+ [periplasm] + Toluene [cytosol] → H+ [cytosol] + Toluene [periplasm]
   Genes: k141_10_10

16. Toluene transport out via proton antiport  periplasmexternal (TOLt6)
   H+ [periplasm] + Toluene [periplasm] → H+ [cytosol] + Toluene [extracellular space]
   Genes: (k141_1_104 and k141_1_105 and k141_93_12) or (k141_54_73 and k141_54_74 and k141_54_75)

17. Tetracycline transport via TtgABC  system (TTRCYCt5)
   H+ [periplasm] + Tetracycline [cytosol] → H+ [cytosol] + Tetracycline [extracellular space]
   Genes: (k141_1_104 and k141_1_105 and k141_93_12) or (k141_54_73 and k141_54_74 and k141_54_75)

18. Tetracycline Efflux  MSF (TTRCYCt7pp)
   H+ [periplasm] + Tetracycline [cytosol] → H+ [cytosol] + Tetracycline [periplasm]
   Genes: k141_10_10

Genes: k141_1_104, k141_1_105, k141_93_12, k141_54_73, k141_54_74, k141_54_75, k141_16_299, k141_26_6, k141_54_8, k141_106_21, k141_10_10